# Inositol phosphate metabolism - Bifidobacterium animalis subsp. lactis ATCC 27673
KEGG pathway banl00562
Organism: Bifidobacterium animalis subsp. lactis ATCC 27673 (Prokaryotes > Bacteria > Actinomycetota > Bifidobacterium)
Genes are placed on KEGG's reference pathway by orthology. The organism may not use every step.
Class: Metabolism > Carbohydrate metabolism

## Reactions
- 1D-myo-Inositol 3-phosphate => myo-Inositol. 1D-myo-Inositol 3-phosphate + H2O <=> myo-Inositol + Orthophosphate (R01187, EC 3.1.3.25). Catalysed by myo-inositol-1(or 4)-monophosphatase: BLAC_03215.
- Inositol 1-phosphate => myo-Inositol. Inositol 1-phosphate + H2O <=> myo-Inositol + Orthophosphate (R01185, EC 3.1.3.25). Catalysed by myo-inositol-1(or 4)-monophosphatase: BLAC_03215.
- Glycerone phosphate => D-Glyceraldehyde 3-phosphate. D-Glyceraldehyde 3-phosphate <=> Glycerone phosphate (R01015, EC 5.3.1.1). Catalysed by triosephosphate isomerase (TIM): tpiA (BLAC_04325).
- myo-Inositol 4-phosphate => myo-Inositol. myo-Inositol 4-phosphate + H2O <=> myo-Inositol + Orthophosphate (R01186, EC 3.1.3.25). Catalysed by myo-inositol-1(or 4)-monophosphatase: BLAC_03215.
- D-Glucose 6-phosphate <=> 1D-myo-Inositol 3-phosphate (R07324, EC 5.5.1.4). Catalysed by myo-inositol-1-phosphate synthase: BLAC_01135.
